A KEGG organism pathway
Organism: Alteromonas mediterranea DE1 (Prokaryotes > Bacteria > other Gammaproteobacteria > Alteromonas) (part 5 of 8)
Projected from a reference pathway through KEGG orthologs, so not all of it need apply to this organism.

[Reaction sequence 67]
Step 5: (R)-Pantoate + beta-Alanine <=> Pantothenate. ATP + (R)-Pantoate + beta-Alanine <=> AMP + Diphosphate + Pantothenate (R02473, EC 6.3.2.1). Catalysed by pantoate--beta-alanine ligase: amad1_18415.

[Reaction sequence 68 (genes listed for only part of it)]
Step 1: UDP <=> dUDP. Reaction R02018 (amad1_11155, nrdB), as in step 7 of reaction sequence 15.
Step 2: dUDP <=> dUTP. Reaction R02331 (amad1_13770), as in step 8 of reaction sequence 15.
Step 3: dUTP <=> dUMP. Reaction R02100. No gene is listed for this step.
Step 4: dUMP <=> dTMP. dUMP + 5,10-Methylenetetrahydrofolate <=> Dihydrofolate + dTMP (R02101, EC 2.1.1.45). Catalysed by thymidylate synthase: amad1_03090.
Step 5: dTMP <=> dTDP. ATP + dTMP <=> ADP + dTDP (R02094, EC 2.7.4.9). Catalysed by dTMP kinase: tmk (amad1_09125).
Step 6: dTDP <=> dTTP. ATP + dTDP <=> ADP + dTTP (R02093, EC 2.7.4.6). Catalysed by nucleoside-diphosphate kinase: amad1_13770.

[Reaction sequence 69 (genes listed for only part of it)]
Step 1: AMP <=> IMP. Reaction R00181. No gene is listed for this step.
Step 2: IMP <=> Inosine. IMP + H2O <=> Inosine + Orthophosphate (R01126, EC 3.1.3.-). Catalysed by GMP/IMP 5'-nucleotidase: amad1_19610.
Step 3: From the substrate of step 1: AMP <=> Adenosine. Reaction R00183. No gene is listed for this step.
Step 4: Adenosine <=> Inosine. Adenosine + H2O <=> Inosine + Ammonia (R01560, EC 3.5.4.4). Catalysed by purine-nucleoside/S-methyl-5'-thioadenosine phosphorylase / adenosine deaminase: amad1_13245.
Step 5: Inosine <=> Hypoxanthine. Inosine + Orthophosphate <=> Hypoxanthine + alpha-D-Ribose 1-phosphate (R01863, EC 2.4.2.1). Catalysed by purine-nucleoside/S-methyl-5'-thioadenosine phosphorylase / adenosine deaminase: amad1_13245; purine/pyrimidine-nucleoside phosphorylase: amad1_05430.
Step 6: Hypoxanthine <=> Xanthine. Hypoxanthine + NAD+ + H2O <=> Xanthine + NADH + H+ (R01768, EC 1.17.1.4). Catalysed by xanthine dehydrogenase YagR molybdenum-binding subunit: amad1_14465; xanthine dehydrogenase YagS FAD-binding subunit: amad1_14460; xanthine dehydrogenase small subunit: amad1_08020; xanthine dehydrogenase large subunit: amad1_08015; xanthine dehydrogenase YagT iron-sulfur-binding subunit: amad1_14455.
Step 7: Xanthine <=> Urate. Reaction R02103 (amad1_14465, amad1_14460, amad1_08020, amad1_08015, amad1_14455), as in step 4 of reaction sequence 40.

[Reaction sequence 70 (genes listed for only part of it)]
Step 1: L-Tryptophan <=> L-Formylkynurenine. L-Tryptophan + Oxygen <=> L-Formylkynurenine (R00678, EC 1.13.11.11). Catalysed by tryptophan 2,3-dioxygenase: amad1_05590.
Step 2: L-Formylkynurenine <=> L-Kynurenine. Reaction R01959. No gene is listed for this step.
Step 3: L-Kynurenine <=> 3-Hydroxy-L-kynurenine. Reaction R01960. No gene is listed for this step.
Step 4: 3-Hydroxy-L-kynurenine <=> 3-Hydroxyanthranilate. 3-Hydroxy-L-kynurenine + H2O <=> 3-Hydroxyanthranilate + L-Alanine (R02668, EC 3.7.1.3). Catalysed by kynureninase: amad1_08500.
Step 5: 3-Hydroxyanthranilate <=> 2-Amino-3-carboxymuconate semialdehyde. Reaction R02665. No gene is listed for this step.
Step 6: 2-Amino-3-carboxymuconate semialdehyde <=> Quinolinate. Quinolinate + H2O <=> 2-Amino-3-carboxymuconate semialdehyde (R04293). Non-enzymatic.
Step 7: Quinolinate <=> Nicotinate D-ribonucleotide. Reaction R03348 (amad1_15015), as in step 3 of reaction sequence 26.
Step 8: Nicotinate D-ribonucleotide <=> Deamino-NAD+. Reaction R03005 (amad1_09770), as in step 4 of reaction sequence 26.
Step 9: Deamino-NAD+ <=> NAD+. Reaction R00189 (nadE), as in step 5 of reaction sequence 26.

[Reaction sequence 71 (genes listed for only part of it)]
Step 1: Xanthine <=> Urate. Reaction R02103 (amad1_14465, amad1_14460, amad1_08020, amad1_08015, amad1_14455), as in step 4 of reaction sequence 40.
Step 2: Urate <=> 5-Hydroxyisourate. Reaction R02106 or R09514. No gene is listed for this step.
Step 3: 5-Hydroxyisourate <=> 5-Hydroxy-2-oxo-4-ureido-2,5-dihydro-1H-imidazole-5-carboxylate. 5-Hydroxyisourate + H2O <=> 5-Hydroxy-2-oxo-4-ureido-2,5-dihydro-1H-imidazole-5-carboxylate (R06601, EC 3.5.2.17). Catalysed by 5-hydroxyisourate hydrolase: amad1_08000.
Step 4: 5-Hydroxy-2-oxo-4-ureido-2,5-dihydro-1H-imidazole-5-carboxylate <=> (S)-Allantoin. 5-Hydroxy-2-oxo-4-ureido-2,5-dihydro-1H-imidazole-5-carboxylate <=> (S)-Allantoin + CO2 (R06604, EC 4.1.1.97). Catalysed by 2-oxo-4-hydroxy-4-carboxy-5-ureidoimidazoline decarboxylase: amad1_08005.
Step 5: (S)-Allantoin <=> Allantoate. (S)-Allantoin + H2O <=> Allantoate (R02425, EC 3.5.2.5). Catalysed by allantoinase: amad1_08035.
Step 6: Allantoate <=> Urea. Reaction R02422. No gene is listed for this step.

[Reaction sequence 72 (genes listed for only part of it)]
Step 1: L-Arginine <=> N2-Succinyl-L-arginine. Succinyl-CoA + L-Arginine <=> CoA + N2-Succinyl-L-arginine (R00832, EC 2.3.1.109). Catalysed by arginine N-succinyltransferase: amad1_02240.
Step 2: N2-Succinyl-L-arginine <=> N2-Succinyl-L-ornithine. N2-Succinyl-L-arginine + 2 H2O <=> N2-Succinyl-L-ornithine + CO2 + 2 Ammonia (R04189, EC 3.5.3.23). Catalysed by succinylarginine dihydrolase: amad1_08995.
Step 3: N2-Succinyl-L-ornithine <=> N-Succinyl-L-glutamate 5-semialdehyde. Reaction R04217. No gene is listed for this step.
Step 4: N-Succinyl-L-glutamate 5-semialdehyde <=> N-Succinyl-L-glutamate. N-Succinyl-L-glutamate 5-semialdehyde + NAD+ + H2O <=> N-Succinyl-L-glutamate + NADH + H+ (R05049, EC 1.2.1.71). Catalysed by succinylglutamic semialdehyde dehydrogenase: amad1_02235.
Step 5: N-Succinyl-L-glutamate <=> L-Glutamate. N-Succinyl-L-glutamate + H2O <=> L-Glutamate + Succinate (R00411, EC 3.5.1.96). Catalysed by succinylglutamate desuccinylase: amad1_07845.

[Reaction sequence 73]
Step 1: Chorismate <=> Prephenate (R01715, EC 5.4.99.5). Catalysed by chorismate mutase / prephenate dehydratase: amad1_06820; chorismate mutase / prephenate dehydrogenase: tyrA (amad1_06815).
Step 2: Prephenate <=> Phenylpyruvate. Prephenate <=> Phenylpyruvate + H2O + CO2 (R01373, EC 4.2.1.51). Catalysed by chorismate mutase / prephenate dehydratase: amad1_06820.
Step 3: Phenylpyruvate <=> L-Phenylalanine. L-Phenylalanine + 2-Oxoglutarate <=> Phenylpyruvate + L-Glutamate (R00694, EC 2.6.1.1, 2.6.1.9). Catalysed by aspartate aminotransferase: amad1_11470; histidinol-phosphate aminotransferase: amad1_11870, amad1_13065, amad1_16885.

[Reaction sequence 74 (genes listed for only part of it)]
Step 1: L-Glutamate <=> 4-Aminobutanoate. L-Glutamate <=> 4-Aminobutanoate + CO2 (R00261, EC 4.1.1.15). Catalysed by glutamate decarboxylase: amad1_18420.
Step 2: 4-Aminobutanoate <=> Succinate semialdehyde. Reaction R01648 or R10178. No gene is listed for this step.
Step 3: Succinate semialdehyde <=> Succinate. Succinate semialdehyde + NAD+ + H2O <=> Succinate + NADH + H+ (R00713, EC 1.2.1.16). Catalysed by succinate-semialdehyde dehydrogenase / glutarate-semialdehyde dehydrogenase: amad1_19600. Alternatively: Succinate semialdehyde + NADP+ + H2O <=> Succinate + NADPH + H+ (R00714, EC 1.2.1.16, 1.2.1.79). Catalysed by succinate-semialdehyde dehydrogenase / glutarate-semialdehyde dehydrogenase: amad1_19600.

[Reaction sequence 75 (genes listed for only part of it)]
Step 1: L-Methionine <=> S-Adenosyl-L-methionine. Orthophosphate + Diphosphate + S-Adenosyl-L-methionine <=> ATP + L-Methionine + H2O (R00177, EC 2.5.1.6). Catalysed by S-adenosylmethionine synthetase: amad1_04060.
Step 2: S-Adenosyl-L-methionine <=> S-Adenosyl-L-homocysteine. S-Adenosyl-L-methionine + DNA cytosine <=> S-Adenosyl-L-homocysteine + 5-Methylcytosine in DNA (R04858, EC 2.1.1.37). Catalysed by DNA (cytosine-5)-methyltransferase 1: amad1_00560, amad1_12415.
Step 3: S-Adenosyl-L-homocysteine <=> L-Homocysteine. S-Adenosyl-L-homocysteine + H2O <=> Adenosine + L-Homocysteine (R00192, EC 3.13.2.1). Catalysed by adenosylhomocysteinase: amad1_16390.
Step 4: L-Serine + L-Homocysteine <=> L-Cystathionine. Reaction R01290. No gene is listed for this step.

[Reaction sequence 76 (genes listed for only part of it)]
Step 1: Tetrahydrofolate <=> 5,10-Methylenetetrahydrofolate. Reaction R00945 (glyA), as in step 6 of reaction sequence 59.
Step 2: 5,10-Methylenetetrahydrofolate <=> 5,10-Methenyltetrahydrofolate. 5,10-Methylenetetrahydrofolate + NADP+ <=> 5,10-Methenyltetrahydrofolate + NADPH (R01220, EC 1.5.1.5). Catalysed by methylenetetrahydrofolate dehydrogenase (NADP+) / methenyltetrahydrofolate cyclohydrolase: amad1_13665.
Step 3: 5,10-Methenyltetrahydrofolate <=> 10-Formyltetrahydrofolate. 5,10-Methenyltetrahydrofolate + H2O <=> 10-Formyltetrahydrofolate + H+ (R01655, EC 3.5.4.9). Catalysed by methylenetetrahydrofolate dehydrogenase (NADP+) / methenyltetrahydrofolate cyclohydrolase: amad1_13665.
Step 4: 10-Formyltetrahydrofolate <=> Tetrahydrofolate. Reaction R00943. No gene is listed for this step.

[Reaction sequence 77 (genes listed for only part of it)]
Step 1: Pyruvate <=> (R)-2-Methylmalate. Reaction R07399. No gene is listed for this step.
Step 2: (R)-2-Methylmalate <=> 2-Methylmaleate. (R)-2-Methylmalate <=> 2-Methylmaleate + H2O (R03896, EC 4.2.1.35). Catalysed by 3-isopropylmalate/(R)-2-methylmalate dehydratase large subunit: amad1_04560; 3-isopropylmalate/(R)-2-methylmalate dehydratase small subunit: leuD.
Step 3: 2-Methylmaleate <=> D-erythro-3-Methylmalate. 2-Methylmaleate + H2O <=> D-erythro-3-Methylmalate (R03898, EC 4.2.1.35). Catalysed by 3-isopropylmalate/(R)-2-methylmalate dehydratase large subunit: amad1_04560; 3-isopropylmalate/(R)-2-methylmalate dehydratase small subunit: leuD.
Step 4: D-erythro-3-Methylmalate <=> 2-Oxobutanoate. 2-Oxobutanoate + CO2 + NADH + H+ <=> D-erythro-3-Methylmalate + NAD+ (R00994, EC 1.1.1.85). Catalysed by 3-isopropylmalate dehydrogenase: amad1_04565.

[Reaction sequence 78 (genes listed for only part of it)]
Step 1: 5-(2-Hydroxyethyl)-4-methylthiazole <=> 4-Methyl-5-(2-phosphooxyethyl)thiazole. Reaction R04448. No gene is listed for this step.
Step 2: New starting compound: 4-Amino-5-hydroxymethyl-2-methylpyrimidine <=> 4-Amino-2-methyl-5-(phosphooxymethyl)pyrimidine. ATP + 4-Amino-5-hydroxymethyl-2-methylpyrimidine <=> ADP + 4-Amino-2-methyl-5-(phosphooxymethyl)pyrimidine (R03471, EC 2.7.1.49). Catalysed by hydroxymethylpyrimidine kinase / phosphomethylpyrimidine kinase / thiamine-phosphate diphosphorylase: amad1_00660.
Step 3: 4-Amino-2-methyl-5-(phosphooxymethyl)pyrimidine <=> 4-Amino-5-hydroxymethyl-2-methylpyrimidine diphosphate. Reaction R04509 (amad1_00660), as in step 7 of reaction sequence 61.
Step 4: 4-Amino-5-hydroxymethyl-2-methylpyrimidine diphosphate + 4-Methyl-5-(2-phosphooxyethyl)thiazole <=> Thiamin monophosphate. 4-Amino-5-hydroxymethyl-2-methylpyrimidine diphosphate + 4-Methyl-5-(2-phosphooxyethyl)thiazole <=> Diphosphate + Thiamin monophosphate (R03223, EC 2.5.1.3). Catalysed by hydroxymethylpyrimidine kinase / phosphomethylpyrimidine kinase / thiamine-phosphate diphosphorylase: amad1_00660.

[Reaction sequence 79 (genes listed for only part of it)]
Step 1: S,S-Dimethyl-beta-propiothetin <=> Dimethyl sulfide + 3-Hydroxypropanoate. Reaction R13452. No gene is listed for this step.
Step 2: 3-Hydroxypropanoate <=> 3-Oxopropanoate (R13457). Catalysed by 3-hydroxypropionate dehydrogenase: amad1_07455.
Step 3: 3-Oxopropanoate <=> Acetyl-CoA. 3-Oxopropanoate + CoA + NAD+ <=> Acetyl-CoA + CO2 + NADH + H+ (R00705, EC 1.2.1.18, 1.2.1.27). Catalysed by malonate-semialdehyde dehydrogenase (acetylating) / methylmalonate-semialdehyde dehydrogenase: amad1_16530, amad1_17270. Alternatively: 3-Oxopropanoate + CoA + NADP+ <=> Acetyl-CoA + CO2 + NADPH + H+ (R00706, EC 1.2.1.18). Catalysed by malonate-semialdehyde dehydrogenase (acetylating) / methylmalonate-semialdehyde dehydrogenase: amad1_16530, amad1_17270.

[Reaction sequence 80 (genes listed for only part of it)]
Step 1: Dimethylallyl diphosphate + Isopentenyl diphosphate <=> Geranyl diphosphate. Dimethylallyl diphosphate + Isopentenyl diphosphate <=> Diphosphate + Geranyl diphosphate (R01658, EC 2.5.1.1). Catalysed by farnesyl diphosphate synthase: amad1_13315.
Step 2: Geranyl diphosphate + Isopentenyl diphosphate <=> trans,trans-Farnesyl diphosphate. Geranyl diphosphate + Isopentenyl diphosphate <=> Diphosphate + trans,trans-Farnesyl diphosphate (R02003, EC 2.5.1.10). Catalysed by farnesyl diphosphate synthase: amad1_13315.
Step 3: trans,trans-Farnesyl diphosphate + Isopentenyl diphosphate <=> Geranylgeranyl diphosphate. Reaction R02061. No gene is listed for this step.

[Reaction sequence 81 (genes listed for only part of it)]
Step 1: Triacylglycerol <=> 1,2-Diacyl-sn-glycerol. Triacylglycerol + H2O <=> 1,2-Diacyl-sn-glycerol + Fatty acid (R02250, EC 3.1.1.3). Catalysed by triacylglycerol lipase: amad1_18730; TAG lipase / steryl ester hydrolase / phospholipase A2 / LPA acyltransferase: amad1_12895.
Step 2: 1,2-Diacyl-sn-glycerol <=> 1-Acylglycerol. 1,2-Diacyl-sn-glycerol + H2O <=> 1-Acylglycerol + Fatty acid (R02687, EC 3.1.1.3). Catalysed by triacylglycerol lipase: amad1_18730; TAG lipase / steryl ester hydrolase / phospholipase A2 / LPA acyltransferase: amad1_12895.
Step 3: 1-Acylglycerol <=> Glycerol. Reaction R01351. No gene is listed for this step.

[Reaction sequence 82]
Step 1: Nitrate <=> Nitrite. Nitrite + Acceptor + H2O <=> Nitrate + Reduced acceptor (R00798, EC 1.7.99.-). Catalysed by assimilatory nitrate reductase catalytic subunit: amad1_03335.
Step 2: Nitrite <=> Ammonia. Ammonia + 3 NAD+ + 2 H2O <=> Nitrite + 3 NADH + 3 H+ (R00787, EC 1.7.1.15). Catalysed by nitrite reductase (NADH) large subunit: amad1_03325; nitrite reductase (NADH) small subunit: amad1_03330.

[Further reactions]
  (25R)-3alpha,7alpha,12alpha-Trihydroxy-5beta-cholestan-26-oyl-CoA <=> (25S)-3alpha,7alpha,12alpha-Trihydroxy-5beta-cholestan-26-oyl-CoA (R08734, EC 5.1.99.4). Catalysed by alpha-methylacyl-CoA racemase: amad1_20270.
  (25R)-3alpha,7alpha-Dihydroxy-5beta-cholestanoyl-CoA <=> (25S)-3alpha,7alpha-Dihydroxy-5beta-cholestanoyl-CoA (R08739, EC 5.1.99.4). Catalysed by alpha-methylacyl-CoA racemase: amad1_20270.
  3-Oxopropanoate <=> 3-Hydroxypropanoate. 3-Hydroxypropanoate + NADP+ <=> 3-Oxopropanoate + NADPH + H+ (R09289, EC 1.1.1.-). Catalysed by 3-hydroxypropanoate dehydrogenase: amad1_17280.
  3-Hydroxypropionyl-CoA <=> Propenoyl-CoA. 3-Hydroxypropionyl-CoA <=> Propenoyl-CoA + H2O (R03045, EC 4.2.1.17). Catalysed by 3-hydroxyacyl-CoA dehydrogenase / enoyl-CoA hydratase / 3-hydroxybutyryl-CoA epimerase: fadJ; 3-hydroxyacyl-CoA dehydrogenase / enoyl-CoA hydratase / 3-hydroxybutyryl-CoA epimerase / enoyl-CoA isomerase: fadB.
  Propenoyl-CoA <=> Propanoyl-CoA. Propanoyl-CoA + NADP+ <=> Propenoyl-CoA + NADPH + H+ (R00919, EC 1.3.1.-). Catalysed by acrylyl-CoA reductase (NADPH): amad1_12585.
  2-Hydroxy-2,4-pentadienoate <=> 4-Hydroxy-2-oxopentanoate. 2-Hydroxy-2,4-pentadienoate + H2O <=> 4-Hydroxy-2-oxopentanoate (R02601, EC 4.2.1.80). Catalysed by 2-keto-4-pentenoate hydratase: amad1_16620.
  3-Oxo-OPC8-CoA <=> OPC6-CoA. OPC6-CoA + Acetyl-CoA <=> CoA + 3-Oxo-OPC8-CoA (R07891, EC 2.3.1.16). Catalysed by acetyl-CoA acyltransferase: amad1_09185, fadA, fadI.
  3-Oxo-OPC6-CoA <=> OPC4-CoA. OPC4-CoA + Acetyl-CoA <=> CoA + 3-Oxo-OPC6-CoA (R07895, EC 2.3.1.16). Catalysed by acetyl-CoA acyltransferase: amad1_09185, fadA, fadI.
  3-Oxo-OPC4-CoA <=> (+)-7-Isojasmonic acid CoA. (+)-7-Isojasmonic acid CoA + Acetyl-CoA <=> CoA + 3-Oxo-OPC4-CoA (R07899, EC 2.3.1.16). Catalysed by acetyl-CoA acyltransferase: amad1_09185, fadA, fadI.
  2-Oxoglutarate <=> L-Glutamate. L-Glutamate + NADP+ + H2O <=> 2-Oxoglutarate + Ammonia + NADPH + H+ (R00248, EC 1.4.1.13, 1.4.1.4). Catalysed by glutamate dehydrogenase (NADP+): amad1_09870, amad1_14630; glutamate synthase (NADPH) large chain: gltB (amad1_15715); glutamate synthase (NADPH) small chain: gltD (amad1_15720).
  5'-Methylthioadenosine <=> 5-Methylthio-D-ribose. 5'-Methylthioadenosine + H2O <=> Adenine + 5-Methylthio-D-ribose (R01401, EC 3.2.2.9). Catalysed by adenosylhomocysteine nucleosidase: amad1_03640, amad1_12260, amad1_15735, amad1_20345.
  5'-Methylthioadenosine <=> S-Methyl-5-thio-D-ribose 1-phosphate. 5'-Methylthioadenosine + Orthophosphate <=> Adenine + S-Methyl-5-thio-D-ribose 1-phosphate (R01402, EC 2.4.2.28). Catalysed by purine-nucleoside/S-methyl-5'-thioadenosine phosphorylase / adenosine deaminase: amad1_13245.
  trans-Anhydromevalonate 5-phosphate <=> Isopentenyl phosphate. trans-Anhydromevalonate 5-phosphate <=> Isopentenyl phosphate + CO2 (R12895, EC 4.1.1.126). Catalysed by flavin prenyltransferase: amad1_01035.
  5-Oxopentanoate <=> Glutarate. 5-Oxopentanoate + NAD+ + H2O <=> Glutarate + NADH + H+ (R02401, EC 1.2.1.20). Catalysed by succinate-semialdehyde dehydrogenase / glutarate-semialdehyde dehydrogenase: amad1_19600.
  L-Lysine <=> D-Lysine (R00460, EC 5.1.1.10). Catalysed by amino-acid racemase: amad1_19865.
  Hydrogenobyrinate a,c diamide <=> Cob(II)yrinate a,c diamide. Hydrogenobyrinate a,c diamide + Cobalt ion + ATP + H2O <=> Cob(II)yrinate a,c diamide + Orthophosphate + ADP + H+ (R05227, EC 6.6.1.2). Catalysed by cobaltochelatase CobS: amad1_06145, amad1_14670.
  D-Glycerate <=> 2-Phospho-D-glycerate. D-Glycerate + ATP <=> 2-Phospho-D-glycerate + ADP (R08572, EC 2.7.1.165). Catalysed by glycerate 2-kinase: amad1_15660.
  Uridine <=> alpha-D-Ribose 1-phosphate. Uridine + Orthophosphate <=> Uracil + alpha-D-Ribose 1-phosphate (R01876, EC 2.4.2.2). Catalysed by purine/pyrimidine-nucleoside phosphorylase: amad1_05430.
  Demethylmenaquinol <=> Menaquinol. Demethylmenaquinol + S-Adenosyl-L-methionine <=> Menaquinol + S-Adenosyl-L-homocysteine (R09736, EC 2.1.1.163). Catalysed by demethylmenaquinone methyltransferase / 2-methoxy-6-polyprenyl-1,4-benzoquinol methylase: amad1_18125.
  D-Xylulose <=> D-Xylulose 5-phosphate. ATP + D-Xylulose <=> ADP + D-Xylulose 5-phosphate (R01639, EC 2.7.1.17). Catalysed by xylulokinase: amad1_19775.
  Cob(II)yrinate a,c diamide <=> Adenosyl cobyrinate a,c diamide. 2 ATP + 2 Cob(II)yrinate a,c diamide + [Reduced NADPH---hemoprotein reductase] <=> 2 Triphosphate + 2 Adenosyl cobyrinate a,c diamide + [Oxidized NADPH---hemoprotein reductase] (R12184, EC 2.5.1.17). Catalysed by cob(I)alamin adenosyltransferase: amad1_08345.
  Adenosyl cobyrinate hexaamide <=> Adenosyl cobinamide. ATP + Adenosyl cobyrinate hexaamide + (R)-1-Aminopropan-2-ol <=> ADP + Orthophosphate + Adenosyl cobinamide (R07302, EC 6.3.1.10). Catalysed by adenosylcobinamide-phosphate synthase: amad1_15740.
  Adenosyl cobyrinate hexaamide <=> Adenosyl cobinamide phosphate. Adenosyl cobyrinate hexaamide + D-1-Aminopropan-2-ol O-phosphate + ATP <=> Adenosyl cobinamide phosphate + ADP + Orthophosphate (R06529, EC 6.3.1.10). Catalysed by adenosylcobinamide-phosphate synthase: amad1_15740.
  5-Carboxy-2-pentenoyl-CoA <=> (3S)-3-Hydroxyadipyl-CoA. 5-Carboxy-2-pentenoyl-CoA + H2O <=> (3S)-3-Hydroxyadipyl-CoA (R06942, EC 4.2.1.17). Catalysed by 3-hydroxyacyl-CoA dehydrogenase / enoyl-CoA hydratase / 3-hydroxybutyryl-CoA epimerase: fadJ; 3-hydroxyacyl-CoA dehydrogenase / enoyl-CoA hydratase / 3-hydroxybutyryl-CoA epimerase / enoyl-CoA isomerase: fadB.
  (3S)-3-Hydroxyadipyl-CoA <=> 3-Oxoadipyl-CoA. (3S)-3-Hydroxyadipyl-CoA + NAD+ <=> 3-Oxoadipyl-CoA + NADH + H+ (R06941, EC 1.1.1.35). Catalysed by 3-hydroxyacyl-CoA dehydrogenase / enoyl-CoA hydratase / 3-hydroxybutyryl-CoA epimerase: fadJ; 3-hydroxyacyl-CoA dehydrogenase / enoyl-CoA hydratase / 3-hydroxybutyryl-CoA epimerase / enoyl-CoA isomerase: fadB.
  3-Oxoadipyl-CoA <=> Succinyl-CoA. Succinyl-CoA + Acetyl-CoA <=> CoA + 3-Oxoadipyl-CoA (R00829, EC 2.3.1.16). Catalysed by acetyl-CoA acyltransferase: amad1_09185, fadA, fadI.
  Coproporphyrin III <=> Fe-coproporphyrin III. Fe-coproporphyrin III + 2 H+ <=> Coproporphyrin III + Fe2+ (R11329, EC 4.99.1.9). Catalysed by protoporphyrin/coproporphyrin ferrochelatase: amad1_18760.
  Oxaloacetate <=> L-Aspartate. L-Aspartate + 2-Oxoglutarate <=> Oxaloacetate + L-Glutamate (R00355, EC 2.6.1.1). Catalysed by aspartate aminotransferase: amad1_11470.
  Pyruvate <=> L-Alanine. L-Alanine + 2-Oxoglutarate <=> Pyruvate + L-Glutamate (R00258, EC 2.6.1.2). Catalysed by alanine-synthesizing transaminase: amad1_11645.
  Anthraniloyl-CoA <=> 2-Methylquinolin-4-ol. Anthraniloyl-CoA + 2 Malonyl-CoA <=> 2-Methylquinolin-4-ol + 3 CO2 + 3 CoA (R12049, EC 2.3.1.-). Catalysed by acyl carrier protein: acpP (amad1_09105).
  Indoleglycerol phosphate <=> Indole. Indoleglycerol phosphate <=> Indole + D-Glyceraldehyde 3-phosphate (R02340, EC 4.2.1.20). Catalysed by tryptophan synthase alpha chain: amad1_07335; tryptophan synthase beta chain: amad1_07340.
  Acetate <=> Acetyl-CoA. ATP + Acetate + CoA <=> AMP + Diphosphate + Acetyl-CoA (R00235, EC 6.2.1.1). Catalysed by acetyl-CoA synthetase: amad1_17525.
  5,10-Methylenetetrahydrofolate <=> 5-Methyltetrahydrofolate. 5-Methyltetrahydrofolate + NAD+ <=> 5,10-Methylenetetrahydrofolate + NADH + H+ (R07168, EC 1.5.1.54). Catalysed by methylenetetrahydrofolate reductase (NADH): amad1_18295.
  L-4-Hydroxyphenylglycine + L-Arginine + L-Serine <=> Nocardicin G. 5 ATP + 3 L-4-Hydroxyphenylglycine + L-Arginine + L-Serine + H2O <=> 5 AMP + 5 Diphosphate + Nocardicin G + L-4-Hydroxyphenylglycyl-L-arginine (R10880). Catalysed by MbtH protein: amad1_21578.
  Thiamin monophosphate <=> Thiamine. Thiamin monophosphate + H2O <=> Thiamine + Orthophosphate (R02135, EC 3.1.3.1, 3.1.3.100). Catalysed by alkaline phosphatase: amad1_13945; ribosome biogenesis GTPase / thiamine phosphate phosphatase: amad1_02500.
  UDP-N-acetyl-alpha-D-glucosamine <=> UDP-2-acetamido-2,6-dideoxy-beta-L-arabino-hexos-4-ulose. UDP-N-acetyl-alpha-D-glucosamine <=> UDP-2-acetamido-2,6-dideoxy-beta-L-arabino-hexos-4-ulose + H2O (R09697, EC 4.2.1.115). Catalysed by UDP-N-acetylglucosamine 4,6-dehydratase: amad1_05150.
  2-trans,6-trans-Farnesal <=> Farnesoic acid. 2-trans,6-trans-Farnesal + NAD+ + H2O <=> Farnesoic acid + NADH + H+ (R08146, EC 1.2.1.3). Catalysed by aldehyde dehydrogenase (NAD+): amad1_02675.
  Starch <=> Maltodextrin. Starch + n H2O <=> (n+1) Maltodextrin (R11261, EC 3.2.1.68). Catalysed by isoamylase: amad1_12125.
  L-Threonine <=> 2-Oxobutanoate. L-Threonine <=> 2-Oxobutanoate + Ammonia (R00996, EC 4.3.1.19). Catalysed by threonine dehydratase: amad1_17205, amad1_19955.
  S-Adenosyl-L-homocysteine <=> S-Ribosyl-L-homocysteine. S-Adenosyl-L-homocysteine + H2O <=> S-Ribosyl-L-homocysteine + Adenine (R00194, EC 3.2.2.9). Catalysed by adenosylhomocysteine nucleosidase: amad1_03640, amad1_12260, amad1_15735, amad1_20345.
  L-Tryptophan <=> 7-Chloro-L-tryptophan. L-Tryptophan + FADH2 + Cl- + Oxygen + H+ <=> 7-Chloro-L-tryptophan + FAD + 2 H2O (R09570, EC 1.14.19.9). Catalysed by tryptophan 7-halogenase: amad1_10325, amad1_19215, amad1_19710.
  L-Serine <=> O-Acetyl-L-serine. L-Serine + Acetyl-CoA <=> O-Acetyl-L-serine + CoA (R00586, EC 2.3.1.30). Catalysed by serine O-acetyltransferase: amad1_00980, amad1_13825.
  Ammonia <=> L-Glutamine. ATP + L-Glutamate + Ammonia <=> ADP + Orthophosphate + L-Glutamine (R00253, EC 6.3.1.2). Catalysed by glutamine synthetase: amad1_15915.
  Pseudaminic acid <=> CMP-pseudaminic acid. Pseudaminic acid + CTP <=> CMP-pseudaminic acid + Diphosphate (R09843, EC 2.7.7.81). Catalysed by pseudaminic acid cytidylyltransferase: amad1_05250.
  (2R)-3-Sulfolactate <=> 3-Sulfopyruvate. (2R)-3-Sulfolactate + NAD+ <=> 3-Sulfopyruvate + NADH + H+ (R07136, EC 1.1.1.37). Catalysed by malate dehydrogenase: amad1_17410.
  D-Mannonate <=> 2-Dehydro-3-deoxy-D-gluconate. D-Mannonate <=> 2-Dehydro-3-deoxy-D-gluconate + H2O (R05606, EC 4.2.1.8). Catalysed by mannonate dehydratase: amad1_16235.
  Sedoheptulose 7-phosphate <=> D-glycero-beta-D-manno-Heptose 7-phosphate (R05645, EC 5.3.1.28). Catalysed by D-sedoheptulose 7-phosphate isomerase: amad1_15575.
  Reduced FMN <=> FMN. Reduced FMN + NAD+ <=> FMN + NADH + H+ (R05705, EC 1.5.1.41). Catalysed by NAD(P)H-flavin reductase: fre (amad1_18050).
  Acetoacetate <=> (R)-3-Hydroxybutanoate. (R)-3-Hydroxybutanoate + NAD+ <=> Acetoacetate + NADH + H+ (R01361, EC 1.1.1.30). Catalysed by 3-hydroxybutyrate dehydrogenase: amad1_07460.
  1-Dephospho-KDO2-lipid A <=> 1-PEtN-KDO2-lipid A. Phosphatidylethanolamine + 1-Dephospho-KDO2-lipid A <=> Diacylglycerol + 1-PEtN-KDO2-lipid A (R12202, EC 2.7.8.43). Catalysed by lipid A ethanolaminephosphotransferase: amad1_01670.
  GTP <=> (8S)-3',8-Cyclo-7,8-dihydroguanosine 5'-triphosphate. GTP + S-Adenosyl-L-methionine + Reduced acceptor <=> (8S)-3',8-Cyclo-7,8-dihydroguanosine 5'-triphosphate + 5'-Deoxyadenosine + L-Methionine + Acceptor (R09394, EC 4.1.99.22). Catalysed by GTP 3',8-cyclase: moaA (amad1_07230).
  Precursor Z <=> Molybdopterin. Precursor Z + 2 Thiocarboxy-[sulfur-carrier protein] <=> Molybdopterin + 2 Sulfur-carrier protein (R09395, EC 2.8.1.12). Catalysed by molybdopterin synthase catalytic subunit: amad1_11810.
  Adenylated molybdopterin <=> Molybdoenzyme molybdenum cofactor. Adenylated molybdopterin + Molybdate <=> Molybdoenzyme molybdenum cofactor + AMP + H2O (R09735, EC 2.10.1.1). Catalysed by molybdopterin molybdotransferase: amad1_11320.
  Uracil <=> (Z)-3-Ureidoacrylate peracid. Uracil + Reduced FMN + Oxygen <=> (Z)-3-Ureidoacrylate peracid + FMN (R09936, EC 1.14.99.46). Catalysed by flavin reductase: amad1_17275.
  L-Serine <=> Pyruvate. L-Serine <=> Pyruvate + Ammonia (R00220, EC 4.3.1.17, 4.3.1.19). Catalysed by L-serine dehydratase: amad1_10605; threonine dehydratase: amad1_17205, amad1_19955.
  3-Aminopropanal <=> beta-Alanine. 3-Aminopropanal + NAD+ + H2O <=> beta-Alanine + NADH + H+ (R00904, EC 1.2.1.3). Catalysed by aldehyde dehydrogenase (NAD+): amad1_02675.
  8-Amino-7-(carboxyamino)nonanoate <=> Dethiobiotin. 8-Amino-7-(carboxyamino)nonanoate + ATP <=> Dethiobiotin + ADP + Orthophosphate (R12934, EC 6.3.3.3). Catalysed by dethiobiotin synthetase: amad1_07185.
  Decaprenol phosphate + UDP-N-acetyl-D-glucosamine <=> GlcNAc-pyrophosphoryldecaprenol. UDP-N-acetyl-D-glucosamine + Decaprenol phosphate <=> UMP + GlcNAc-pyrophosphoryldecaprenol (R12075, EC 2.7.8.35). Catalysed by UDP-GlcNAc:undecaprenyl-phosphate/decaprenyl-phosphate GlcNAc-1-phosphate transferase: amad1_04715.
  1D-myo-Inositol 3-phosphate <=> myo-Inositol. 1D-myo-Inositol 3-phosphate + H2O <=> myo-Inositol + Orthophosphate (R01187, EC 3.1.3.25). Catalysed by myo-inositol-1(or 4)-monophosphatase: amad1_13835.
  L-Arginine <=> Agmatine. L-Arginine <=> Agmatine + CO2 (R00566, EC 4.1.1.19). Catalysed by arginine decarboxylase: amad1_19185.
  N4-Acetylaminobutanal <=> 4-Acetamidobutanoate. N4-Acetylaminobutanal + NAD+ + H2O <=> 4-Acetamidobutanoate + NADH + H+ (R05050, EC 1.2.1.3). Catalysed by aldehyde dehydrogenase (NAD+): amad1_02675.
  (S)-Malate <=> Pyruvate + CO2. (S)-Malate + NADP+ <=> Pyruvate + CO2 + NADPH + H+ (R00216, EC 1.1.1.40). Catalysed by malate dehydrogenase (oxaloacetate-decarboxylating)(NADP+): amad1_18285.
  sn-Glycerol 3-phosphate <=> 1-Acyl-sn-glycerol 3-phosphate. sn-Glycerol 3-phosphate + Acyl-CoA <=> 1-Acyl-sn-glycerol 3-phosphate + CoA (R00851, EC 2.3.1.15). Catalysed by glycerol-3-phosphate O-acyltransferase: amad1_19950.
  1-Acyl-sn-glycerol 3-phosphate <=> Phosphatidate. Phosphatidate + CoA <=> 1-Acyl-sn-glycerol 3-phosphate + Acyl-CoA (R02241, EC 2.3.1.51). Catalysed by 1-acyl-sn-glycerol-3-phosphate acyltransferase: amad1_15940; TAG lipase / steryl ester hydrolase / phospholipase A2 / LPA acyltransferase: amad1_12895.
  1,2-Diacyl-sn-glycerol <=> Triacylglycerol. Triacylglycerol + CoA <=> 1,2-Diacyl-sn-glycerol + Acyl-CoA (R02251, EC 2.3.1.20). Catalysed by wax synthase / diacylglycerol O-acyltransferase: amad1_12880.
  2,5-Dioxopentanoate <=> 2-Oxoglutarate. 2,5-Dioxopentanoate + NADP+ + H2O <=> 2-Oxoglutarate + NADPH + H+ (R00264, EC 1.2.1.3). Catalysed by aldehyde dehydrogenase (NAD+): amad1_02675.
  (S)-1-Pyrroline-5-carboxylate <=> L-Proline. L-Proline + NAD+ <=> (S)-1-Pyrroline-5-carboxylate + NADH + H+ (R01248, EC 1.5.1.2). Catalysed by pyrroline-5-carboxylate reductase: amad1_15300.
  Sedoheptulose 7-phosphate <=> D-glycero-alpha-D-manno-Heptose 7-phosphate (R09769, EC 5.3.1.28). Catalysed by D-sedoheptulose 7-phosphate isomerase: amad1_15575.
  3-(Methylthio)propanoyl-CoA <=> 3-(Methylthio)acryloyl-CoA. 3-(Methylthio)propanoyl-CoA + Acceptor <=> 3-(Methylthio)acryloyl-CoA + Reduced acceptor (R11130, EC 1.3.99.41). Catalysed by 3-(methylsulfanyl)propanoyl-CoA dehydrogenase: amad1_03410, amad1_09190, amad1_12195.
  1,6-Anhydro-N-acetyl-beta-muramate <=> N-Acetylmuramic acid 6-phosphate. ATP + 1,6-Anhydro-N-acetyl-beta-muramate + H2O <=> ADP + N-Acetylmuramic acid 6-phosphate (R12755, EC 2.7.1.170). Catalysed by anhydro-N-acetylmuramic acid kinase: anmK (amad1_15785).
  Prephenate <=> 3-(4-Hydroxyphenyl)pyruvate. Prephenate + NAD+ <=> 3-(4-Hydroxyphenyl)pyruvate + CO2 + NADH + H+ (R01728, EC 1.3.1.12). Catalysed by chorismate mutase / prephenate dehydrogenase: tyrA.

Name of this pathway: Metabolic pathways - Alteromonas mediterranea DE1
KEGG pathway amaa01100
